# Glycerolipid metabolism - Staphylococcus epidermidis SEI
KEGG pathway seps00561
Organism: Staphylococcus epidermidis SEI (Prokaryotes > Bacteria > Bacilli > Staphylococcus)
Derived from the reference map by orthology, which does not show that the pathway is active here.
Class: Metabolism > Lipid metabolism

## Acylglycerol degradation (module M00098, partly present)
1) Triacylglycerol => 1,2-Diacyl-sn-glycerol. Triacylglycerol + H2O <=> 1,2-Diacyl-sn-glycerol + Fatty acid (R02250, EC 3.1.1.3). Catalysed by triacylglycerol lipase: lip (DP17_1191), lip (DP17_1224), lip2 (DP17_1275), lip2 (DP17_1416).
2) 1,2-Diacyl-sn-glycerol => 1-Acylglycerol. 1,2-Diacyl-sn-glycerol + H2O <=> 1-Acylglycerol + Fatty acid (R02687, EC 3.1.1.3). Catalysed by triacylglycerol lipase: lip, lip2.
3) 1-Acylglycerol => Glycerol. Reaction R01351. No gene is listed for this step.

## Further reactions
* 1-Acyl-sn-glycerol 3-phosphate => Phosphatidate. Phosphatidate + CoA <=> 1-Acyl-sn-glycerol 3-phosphate + Acyl-CoA (R02241, EC 2.3.1.51). Catalysed by 1-acyl-sn-glycerol-3-phosphate acyltransferase: DP17_356.
* Glycerol => sn-Glycerol 3-phosphate. ATP + Glycerol <=> ADP + sn-Glycerol 3-phosphate (R00847, EC 2.7.1.30). Catalysed by glycerol kinase: glpK (DP17_2306).
* Acyl phosphate + sn-Glycerol 3-phosphate => 1-Acyl-sn-glycerol 3-phosphate. Acyl phosphate + sn-Glycerol 3-phosphate <=> 1-Acyl-sn-glycerol 3-phosphate + Orthophosphate (R12241, EC 2.3.1.275). Catalysed by acyl phosphate:glycerol-3-phosphate acyltransferase: plsY (DP17_2359).
* 1,2-Diacyl-sn-glycerol => Phosphatidate. ATP + 1,2-Diacyl-sn-glycerol <=> ADP + Phosphatidate (R02240, EC 2.7.1.107). Catalysed by diacylglycerol kinase (ATP): dagK (DP17_527).
* 1,2-Diacyl-sn-glycerol => 3-D-Glucosyl-1,2-diacylglycerol. UDP-glucose + 1,2-Diacyl-sn-glycerol <=> UDP + 3-D-Glucosyl-1,2-diacylglycerol (R02689, EC 2.4.1.315). Catalysed by processive 1,2-diacylglycerol beta-glucosyltransferase: DP17_2002.
* 3-D-Glucosyl-1,2-diacylglycerol => Diglucosyldiacylglycerol. 3-D-Glucosyl-1,2-diacylglycerol + UDP-glucose <=> Diglucosyldiacylglycerol + UDP (R04377, EC 2.4.1.315). Catalysed by processive 1,2-diacylglycerol beta-glucosyltransferase: DP17_2002.
* Diglucosyldiacylglycerol => Glycerophosphoglycoglycerolipid. Phosphatidylglycerol + Diglucosyldiacylglycerol <=> 1,2-Diacyl-sn-glycerol + Glycerophosphoglycoglycerolipid (R05081, EC 2.7.8.20). Catalysed by lipoteichoic acid synthase: ltaS1 (DP17_1792).
* alpha-Kojibiosyldiacylglycerol => Glycerophosphoglycoglycerolipid. Phosphatidylglycerol + alpha-Kojibiosyldiacylglycerol <=> 1,2-Diacyl-sn-glycerol + Glycerophosphoglycoglycerolipid (R10849, EC 2.7.8.20). Catalysed by lipoteichoic acid synthase: ltaS1.
* Glycerol <=> Glycerone. Glycerol + NAD+ <=> Glycerone + NADH + H+ (R01034, EC 1.1.1.6). Catalysed by glycerol dehydrogenase: gldA (DP17_1234).
* Glycerone => Glycerone phosphate. Phosphoenolpyruvate + Glycerone <=> Pyruvate + Glycerone phosphate (R01012, EC 2.7.1.121). Catalysed by phosphoenolpyruvate---glycerone phosphotransferase subunit DhaK: dhaK (DP17_1233); phosphoenolpyruvate---glycerone phosphotransferase subunit DhaL: dhaL (DP17_1232); phosphoenolpyruvate---glycerone phosphotransferase subunit DhaM: DP17_1231.
* D-Glyceraldehyde <=> D-Glycerate. D-Glyceraldehyde + NAD+ + H2O <=> D-Glycerate + NADH + H+ (R01752, EC 1.2.1.3). Catalysed by aldehyde dehydrogenase (NAD+): DP17_1013, DP17_664.
* D-Glycerate => 2-Phospho-D-glycerate. D-Glycerate + ATP <=> 2-Phospho-D-glycerate + ADP (R08572, EC 2.7.1.165). Catalysed by glycerate 2-kinase: DP17_1821, DP17_945.
* Acyl-[acyl-carrier protein] => Acyl phosphate. Acyl-[acyl-carrier protein] + Orthophosphate <=> Acyl phosphate + Acyl-carrier protein (R12240, EC 2.3.1.274). Catalysed by phosphate acyltransferase: plsX (DP17_2235).
